One subsystem of Path2Models BMID000000140923, a genome-scale metabolic model of Mycobacterium tuberculosis (strain ATCC 25177 / H37Ra): 1 reaction and 5 genes.
The model assigns no subsystems; reactions are grouped by the KEGG pathway of their KEGG reaction, so a group may be only a fragment of its pathway. Arrows are two-way because the pipeline did not curate directions.

1. dTDPglucose 4,6-hydro-lyase, EC 4.2.1.46
   H2O + dTDP-4-dehydro-6-deoxy-alpha-D-glucose <=> dTDP-alpha-D-glucose  (intracellular)
   Genes: MRA_3505 or MRA_3824 or MetaCyc_GJ8N_3615_MONOMER or MetaCyc_GJ8N_3618_MONOMER or MetaCyc_GJ8N_3945_MONOMER

Genes: MRA_3505, MRA_3824, MetaCyc_GJ8N_3615_MONOMER, MetaCyc_GJ8N_3618_MONOMER, MetaCyc_GJ8N_3945_MONOMER

Subsystem: Biosynthesis of vancomycin group antibiotics